One subsystem of Pseudomonas_E_sp_S3_bc03 (TheMEMOLab/SalmonMicrobialGenomeAtlas_SMGA), a genome-scale metabolic model of an organism or community that the file does not name: 10 reactions and 21 genes.

reaction | equation | compartment | EC | gene rule | PMID
Alanine Racemase | L-alanine ⇌ D-alanine | cytosol | 5.1.1.1 | Pseudomonas_E_sp._S3_bc03__testmultiplegenomes.RAST.CDS.2988 or Pseudomonas_E_sp._S3_bc03__testmultiplegenomes.RAST.CDS.6158 | -
D-alanine--D-alanine ligase (EC 6.3.2.4) | 2 D-alanine + ATP → ADP + D-Alanyl-D-alanine + H+ + phosphate | cytosol | - | Pseudomonas_E_sp._S3_bc03__testmultiplegenomes.RAST.CDS.3879 | -
aspartase racemase | D-aspartate ⇌ L-aspartate | cytosol | 5.1.1.13 | Pseudomonas_E_sp._S3_bc03__testmultiplegenomes.RAST.CDS.6158 | -
Argininosuccinate Synthase | L-aspartate + ATP + L-citrulline → AMP + N(omega)-(L-Arginino)succinate + H+ + Diphosphate | cytosol | 6.3.4.5 | Pseudomonas_E_sp._S3_bc03__testmultiplegenomes.RAST.CDS.4082 | -
Argininosuccinate Lyase | N(omega)-(L-Arginino)succinate ⇌ L-arginine + Fumarate | cytosol | 4.3.2.1 | Pseudomonas_E_sp._S3_bc03__testmultiplegenomes.RAST.CDS.3023 | -
Asparagine Synthase (Glutamine-Hydrolysing) | L-aspartate + ATP + L-glutamine + H2O → AMP + L-asparagine + L-glutamate + H+ + Diphosphate | cytosol | 6.3.5.4 | Pseudomonas_E_sp._S3_bc03__testmultiplegenomes.RAST.CDS.4641 | -
L-Asparagine Amidohydrolase / Cyanoamino Acid Metabolism / Nitrogen Metabolism Ec:3.5.1.1 Ec:3.5.1.38 | L-asparagine + H2O → L-aspartate + Ammonium | cytosol | - | Pseudomonas_E_sp._S3_bc03__testmultiplegenomes.RAST.CDS.617 or Pseudomonas_E_sp._S3_bc03__testmultiplegenomes.RAST.CDS.2879 | -
L-aspartase | L-aspartate → Fumarate + Ammonium | cytosol | 4.3.1.1 | Pseudomonas_E_sp._S3_bc03__testmultiplegenomes.RAST.CDS.2881 | -
Aspartate Transaminase | 2-Oxoglutarate + L-aspartate ⇌ L-glutamate + Oxaloacetate | cytosol | 2.6.1.1 | Pseudomonas_E_sp._S3_bc03__testmultiplegenomes.RAST.CDS.4678 or Pseudomonas_E_sp._S3_bc03__testmultiplegenomes.RAST.CDS.903 or Pseudomonas_E_sp._S3_bc03__testmultiplegenomes.RAST.CDS.727 or (Pseudomonas_E_sp._S3_bc03__testmultiplegenomes.RAST.CDS.6003 or Pseudomonas_E_sp._S3_bc03__testmultiplegenomes.RAST.CDS.1147 or Pseudomonas_E_sp._S3_bc03__testmultiplegenomes.RAST.CDS.5297 or Pseudomonas_E_sp._S3_bc03__testmultiplegenomes.RAST.CDS.2872 or Pseudomonas_E_sp._S3_bc03__testmultiplegenomes.RAST.CDS.840 or Pseudomonas_E_sp._S3_bc03__testmultiplegenomes.RAST.CDS.158) | -
ala-L[c]:3-oxopropanoate aminotransferase | 2-methyl-3-oxopropanoate + L-alanine ⇌ (S)-3-aminoisobutyric acid + Pyruvate | cytosol | - | Pseudomonas_E_sp._S3_bc03__testmultiplegenomes.RAST.CDS.5825 or Pseudomonas_E_sp._S3_bc03__testmultiplegenomes.RAST.CDS.1979 or Pseudomonas_E_sp._S3_bc03__testmultiplegenomes.RAST.CDS.3107 | -

Subsystem: Alanine and aspartate metabolism